Cecum.out.p_ctg.gfa.seq.fa.len.linear.fa.bin.684 (ParkinsonLab/ChickenGIT_modeling): bile acids deconjugation
Organism: an organism or community that the file does not name
6 reactions and 1 gene.

1. Taurocholate amidohydrolase (rxn02015_c0), EC 3.5.1.74
   H2O + Taurocholate => Taurine + Cholate  (extracellular space)
   Genes: sequence_7_117531_118451

2. Glycochenodeoxycholate amidohydrolase (rxn02795_c0), EC 3.5.1.24
   H2O + Glycochenodeoxycholate => Glycine + Chenodiol  (extracellular space)
   Genes: sequence_7_117531_118451

3. chenodeoxycholoyltaurine amidohydrolase (rxn02796_c0), EC 3.5.1.74
   H2O + Taurochenodeoxycholate => Taurine + Chenodiol  (extracellular space)
   Genes: sequence_7_117531_118451

4. Glycodeoxycholate amidohydrolase (rxn03094_c0), EC 3.5.1.24
   H2O + Glycodeoxycholate <=> Glycine + Deoxycholate  (cytosol)
   Genes: sequence_7_117531_118451

5. Taurodeoxycholate amidohydrolase (rxn03095_c0), EC 3.5.1.24
   H2O + Taurodeoxycholate <=> Deoxycholate + Taurine  (cytosol)
   Genes: sequence_7_117531_118451

6. Glycocholate amidohydrolase (rxn04068_c0), EC 3.5.1.24
   H2O + Glycocholate => Cholate + Glycine  (extracellular space)
   Genes: sequence_7_117531_118451